Benzoate degradation in Caulobacter vibrioides CB15
Subsystem of KBase model GCF_000006905.1, a genome-scale metabolic model of Caulobacter vibrioides CB15. It holds 6 reactions and 6 genes.
The model file names no subsystems; reactions are grouped by the subsystem or pathway that their identifiers have in BiGG, VMH, KEGG or MetaCyc, so a group may be only a fragment of its pathway.

1. (S)-3-Hydroxybutanoyl-CoA:NADP+ oxidoreductase (rxn01452_c0), EC 1.1.1.157
   NADP + (S)-3-Hydroxybutyryl-CoA ⇌ NADPH + H+ + Acetoacetyl-CoA  (cytosol)
   Genes: CC_0715
   KEGG R01976

2. Protocatechuate:oxygen 3,4-oxidoreductase (decyclizing) (rxn01192_c0), EC 1.13.11.3
   O2 + Protocatechuate → 2 H+ + 3-Carboxy-cis,cis-muconate  (cytosol)
   Genes: CC_2409 or CC_2408
   KEGG R01631

3. 2-Carboxy-2,5-dihydro-5-oxofuran-2-acetate lyase (decyclizing) (rxn02369_c0), EC 5.5.1.2
   4-Carboxymuconolactone ⇌ H+ + 3-Carboxy-cis,cis-muconate  (cytosol)
   Genes: CC_2410
   KEGG R03307

4. 4-Carboxymuconolactone carboxy-lyase (rxn02483_c0), EC 4.1.1.44
   H+ + 4-Carboxymuconolactone → CO2 + 3-oxoadipate-enol-lactone  (cytosol)
   Genes: CC_2411
   KEGG R03470

5. 4-Carboxymethylbut-3-en-4-olide enol-lactonohydrolase (rxn02144_c0), EC 3.1.1.24
   H2O + 3-oxoadipate-enol-lactone → H+ + 3-Oxoadipate  (cytosol)
   Genes: CC_2411
   KEGG R02991

6. 4-oxalocrotonate tautomerase (rxn02788_c0), EC 5.3.2.-, 5.3.2.6
   2-Hydroxymuconate → 4-Oxalocrotonate  (cytosol)
   Genes: CC_2975
   KEGG R03966

Genes: CC_0715, CC_2409, CC_2408, CC_2411, CC_2410, CC_2975